One subsystem of SRR9206363.asm1 (Gibbons-Lab/2021_microbiome_course_data), a genome-scale metabolic model of an organism or community that the file does not name: 3 reactions and 1 gene.
The model file names no subsystems; reactions are grouped by the subsystem or pathway that their identifiers have in BiGG, VMH, KEGG or MetaCyc, so a group may be only a fragment of its pathway.

- H2O + Mannotetraose -> D-Mannose + Mannotriose (beta-1,4) in the cytosol. Mannase, encoded by k141_31_126.
- H2O + Mannotriose (beta-1,4) -> D-Mannose + Mannobiose (beta-1,4) in the cytosol. Mannase, encoded by k141_31_126.
- H2O + Mannobiose (beta-1,4) -> 2 D-Mannose in the cytosol. Mannase, encoded by k141_31_126.

Subsystem: Mannan Metabolism